# Cardiolipin Biosynthesis CL(i-12:0/i-24:0/i-16:0/i-14:0) (SMP0054802, PW055710)

Organism: Homo sapiens
Category: Disease

## Description
Cardiolipin (CL) is an important component of the inner mitochondrial membrane where it constitutes about 20% of the total lipid composition. It is essential for the optimal function of numerous enzymes that are involved in mitochondrial energy metabolism. (Wikipedia) Cardiolipin biosynthesis occurs mainly in the mitochondria, but there also exists an alternative synthesis route for CDP-diacylglycerol that takes place in the endoplasmic reticulum. This second route may supplement this pathway. All membrane-localized enzymes are coloured dark green in the image. First, dihydroxyacetone phosphate (or glycerone phosphate) from glycolysis is used by the cytosolic enzyme glycerol-3-phosphate dehydrogenase [NAD(+)] to synthesize sn-glycerol 3-phosphate. Second, the mitochondrial outer membrane enzyme glycerol-3-phosphate acyltransferase esterifies an acyl-group to the sn-1 position of sn-glycerol 3-phosphate to form 1-acyl-sn-glycerol 3-phosphate (lysophosphatidic acid or LPA). Third, the enzyme 1-acyl-sn-glycerol-3-phosphate acyltransferase converts LPA into phosphatidic acid (PA or 1,2-diacyl-sn-glycerol 3-phosphate) by esterifying an acyl-group to the sn-2 position of the glycerol backbone. PA is then transferred to the inner mitochondrial membrane to continue cardiolipin synthesis. Fourth, magnesium-dependent phosphatidate cytidylyltransferase catalyzes the conversion of PA into CDP-diacylglycerol. Fifth, CDP-diacylglycerol--glycerol-3-phosphate 3-phosphatidyltransferase synthesizes phosphatidylglycerophosphate (PGP). Sixth, phosphatidylglycerophosphatase and protein-tyrosine phosphatase dephosphorylates PGP to form phosphatidylglycerol (PG). Last, cardiolipin synthase catalyzes the synthesis of cardiolipin by transferring a phosphatidyl group from a second CDP-diacylglycerol to PG. It requires a divalent metal cation cofactor. Newly synthesized cardiolipins undergo remodeling, a process carried out by the enzyme tafazzin. A mutated tafazzin gene disrupts this post-synthetic remodeling and causes Barth syndrome (BTHS), an X-linked human disease (PMID: 16973164). BTHS patients seem to lack acyl specificity and consequently, many potential cardiolipin species can exist (PMID: 16226238).

## Reactions
1. NADH + Dihydroxyacetone phosphate + Hydrogen Ion => NAD + Glycerol 3-phosphate; catalyst: Glycerol-3-phosphate dehydrogenase [NAD(+)], cytoplasmic (GPD1)
2. Isododecanoyl-CoA + Glycerol 3-phosphate => Coenzyme A + LPA(i-12:0/0:0); catalyst: Glycerol-3-phosphate acyltransferase 1, mitochondrial (GPAM)
3. LPA(i-12:0/0:0) + Isotetracosanoyl-CoA => Coenzyme A + PA(i-12:0/i-24:0); catalyst: 1-acyl-sn-glycerol-3-phosphate acyltransferase epsilon (AGPAT5)
4. PA(i-12:0/i-24:0) + Cytidine triphosphate => CDP-DG(i-12:0/i-24:0) + Pyrophosphate; catalyst: Phosphatidate cytidylyltransferase 2 (CDS2); EC 2.7.7.41
5. CDP-DG(i-12:0/i-24:0) + Glycerol 3-phosphate => Cytidine monophosphate + PGP(i-12:0/i-24:0); catalyst: CDP-diacylglycerol--glycerol-3-phosphate 3-phosphatidyltransferase, mitochondrial (PGS1); EC 2.7.8.5
6. Water + PGP(i-12:0/i-24:0) => PG(i-12:0/i-24:0) + Phosphate; catalyst: Phosphatidylglycerophosphatase and protein-tyrosine phosphatase 1 (PTPMT1)
7. PG(i-12:0/i-24:0) + CDP-DG(i-16:0/i-14:0) => Cytidine monophosphate + CL(i-12:0/i-24:0/i-16:0/i-14:0); catalyst: Cardiolipin synthase (CRLS1)

## Linked pathways
Glycolysis via Dihydroxyacetone phosphate

## Proteins
Phosphatidate cytidylyltransferase 2 (CDS2, O95674); Cardiolipin synthase (CRLS1, Q9UJA2); CDP-diacylglycerol--glycerol-3-phosphate 3-phosphatidyltransferase, mitochondrial (PGS1, Q32NB8); Glycerol-3-phosphate acyltransferase 1, mitochondrial (GPAM, Q9HCL2); Glycerol-3-phosphate dehydrogenase [NAD(+)], cytoplasmic (GPD1, P21695); Phosphatidylglycerophosphatase and protein-tyrosine phosphatase 1 (PTPMT1, Q8WUK0); 1-acyl-sn-glycerol-3-phosphate acyltransferase epsilon (AGPAT5, Q9NUQ2)

## Metabolites
CDP-DG(i-12:0/i-24:0); CDP-DG(i-16:0/i-14:0); CL(i-12:0/i-24:0/i-16:0/i-14:0); Coenzyme A; Cytidine monophosphate; Cytidine triphosphate; Dihydroxyacetone phosphate; Glycerol 3-phosphate; Hydrogen Ion; Isododecanoyl-CoA; Isotetracosanoyl-CoA; LPA(i-12:0/0:0); NAD; NADH; PA(i-12:0/i-24:0); PG(i-12:0/i-24:0); PGP(i-12:0/i-24:0); Phosphate; Pyrophosphate; Water

## References
PMID 16678169, PMID 21173190, PMID 22409430, PMID 18238778, PMID 16460752, PMID 24549054, PMID 7772607, PMID 14702039, PMID 17974005